MetaCyc:assimilatory sulfate reduction IV in an organism or community that the file does not name
Subsystem of Model Exported from COBRA Toolbox (emilpaulitz/PCM), a genome-scale metabolic model of an organism or community that the file does not name. It holds 5 reactions and 5 genes.

- Adenosine 5-triphosphate + H+, proton + Sulfate => Diphosphate, Pyrophosphate + Adenosine 5-phosphosulfate in the chloroplast. ATP sulfurylase (EC 2.7.7.4), encoded by ATws_4_3G31900.
- Adenosine 5-triphosphate + 3 H+, proton + Adenosine 5-phosphosulfate => Adenosine 5-diphosphate + 3'-Phosphoadenylyl sulfate in the chloroplast. ATP:adenylylsulfate 3'-phosphotransferase, encoded by ATws_4_2G15650. Imported from aragem model, gpr from Uniprot
- Adenosine 5-triphosphate + H+, proton + Sulfate => Diphosphate, Pyrophosphate + Adenosine 5-phosphosulfate in the chloroplast. ATP sulfurylase (EC 2.7.7.4), encoded by ATws_4_4G20310.
- Adenosine 5-triphosphate + H+, proton + Sulfate => Diphosphate, Pyrophosphate + Adenosine 5-phosphosulfate in the chloroplast. ATP sulfurylase (EC 2.7.7.4), encoded by ATws_4_5G42660.
- 7 H+, proton + Sulfite + 6 Reduced ferredoxin => 3 H2O, water + 6 Oxidized ferredoxin + Hydrosulfide in the chloroplast. SO3 reductase (EC 1.8.7.1), encoded by ATws_4_5G13410.